Phospholipid Biosynthesis CL(14:0/16:0/16:1(9Z)/14:0) (SMP0582322)

Organism: Escherichia coli SE15
Category: Metabolite Pathway / Metabolic

Description:
Phospholipids are membrane components in E. coli. The major phospholipids of E. coli are phosphatidylethanolamine, phosphatidylglycerol, and cardiolipin. All phospholipids contain sn-glycerol-3-phosphate esterified with fatty acids at the sn-1 and sn-2 positions. The reaction starts from a glycerone phosphate (dihydroxyacetone phosphate) produced in glycolysis. The glycerone phosphate is transformed into an sn-glycerol 3-phosphate (glycerol 3 phosphate) by NADPH-driven glycerol-3-phosphate dehydrogenase. sn-Glycerol 3-phosphate is transformed to a 1-acyl-sn-glycerol 3-phosphate (lysophosphatidic acid). This can be achieved by an sn-glycerol-3-phosphate acyltransferase that interacts either with a long-chain acyl-CoA or with an acyl-[acp]. The 1-acyl-sn-glycerol 3-phosphate is transformed into a 1,2-diacyl-sn-glycerol 3-phosphate (phosphatidic acid) through a 1-acylglycerol-3-phosphate O-acyltransferase. This compound is then converted into a CPD-diacylglycerol through a CTP phosphatidate cytididyltransferase. CPD-diacylglycerol can be transformed either into an L-1-phosphatidylserine or an L-1-phosphatidylglycerol-phosphate through a phosphatidylserine synthase or a phosphatidylglycerophosphate synthase, respectively. The L-1-phosphatidylserine transforms into L-1-phosphatidylethanolamine through a phosphatidylserine decarboxylase. On the other hand, L-1-phosphatidylglycerol-phosphate gets transformed into an L-1-phosphatidyl-glycerol through a phosphatidylglycerophosphatase. These 2 products combine to produce a cardiolipin and an ethanolamine. The L-1 phosphatidyl-glycerol can also interact with cardiolipin synthase resulting in a glycerol and a cardiolipin.

References:
PMID 8041620, PMID 9278503, PMID 16738553, PMID 10074094, PMID 6251087, PMID 6997313, PMID 1557036, PMID 2995358, PMID 2002065, PMID 9205837, PMID 3042771, PMID 7610040, PMID 3003065, PMID 8195097, PMID 9097040, PMID 2846511, PMID 8940025